One subsystem of AA1 (Toepfer-Lab/C7-maize-syncom), a genome-scale metabolic model of an organism or community that the file does not name: 26 reactions and 26 genes.
The model file names no subsystems; reactions are grouped by the subsystem or pathway that their identifiers have in BiGG, VMH, KEGG or MetaCyc, so a group may be only a fragment of its pathway.

1. D alanine D alanine dipeptidase, EC 3.4.13.22
   D-Alanyl-D-alanine + H2O => 2 D-Alanine  (periplasm)
   Genes: WP_079220394.1

2. L-alanyl-gamma-L-glutamate peptidase, EC 3.4.13.18
   L-alanine-L-glutamate + H2O => L-Alanine + L-Glutamate  (cytosol)
   Genes: WP_079220572.1

3. Murein D,D-endopeptidase (murein5px4p) (periplasm)
   H2O + Two disacharide linked murein units, pentapeptide crosslinked tetrapeptide (A2pm->D-ala) (middle of chain) => Two linked disacharide pentapeptide and tetrapeptide murein units (uncrosslinked, middle of chain)  (periplasm)
   Genes: WP_079225010.1 or WP_079225064.1 or WP_237772104.1

4. Murein D,D-endopeptidase (murein4px4px4p) (periplasm)
   H2O + Three disacharide linked murein units (tetrapeptide crosslinked tetrapeptide (A2pm->D-ala) & tetrapeptide corsslinked tetrapeptide (A2pm->D-ala)) (middle of chain) => Three disacharide linked murein units (tetrapeptide crosslinked tetrapeptide (A2pm->D-ala), one uncrosslinked tetrapaptide) (middle of chain)  (periplasm)
   Genes: WP_079225010.1 or WP_079225064.1 or WP_237772104.1

5. Murein lytic transglycosylase (murein4px4p4p) (periplasm)
   Three disacharide linked murein units (tetrapeptide crosslinked tetrapeptide (A2pm->D-ala), one uncrosslinked tetrapaptide) (middle of chain) => N-Acetyl-D-glucosamine(anhydrous)N-Acetylmuramyl-tetrapeptide + Two disacharide linked murein units, tetrapeptide corsslinked tetrapeptide (A2pm->D-ala) (middle of chain)  (periplasm)
   Genes: WP_079220819.1 or WP_079220846.1 or WP_079221348.1 or WP_079222640.1 or WP_079223336.1 or WP_079223396.1 or WP_079224673.1 or WP_152027185.1

6. N-Acetyl-D-glucosamine(anhydrous)N-Acetylmuramyl-tetrapeptide amidase (periplasm)
   N-Acetyl-D-glucosamine(anhydrous)N-Acetylmuramyl-tetrapeptide + H2O => L-alanine-D-glutamate-meso-2,6-diaminoheptanedioate-D-alanine + N-Acetyl-D-glucosamine(anhydrous)N-Acetylmuramic acid  (periplasm)
   Genes: WP_079222547.1 or WP_079224672.1

7. Tetrapeptide (LalaDgluMdapDala) transport via ABC system (periplasm)
   L-alanine-D-glutamate-meso-2,6-diaminoheptanedioate-D-alanine [periplasm] + ATP [cytosol] + H2O [cytosol] => L-alanine-D-glutamate-meso-2,6-diaminoheptanedioate-D-alanine [cytosol] + ADP [cytosol] + H+ [cytosol] + Phosphate [cytosol]

8. UDP-N-acetylmuramate:L-alanyl-gamma-D-glutamyl-meso-diaminopimelate-D-alanine ligase
   L-alanine-D-glutamate-meso-2,6-diaminoheptanedioate-D-alanine + ATP + UDP-N-acetylmuramate => ADP + H+ + Phosphate + UDP-N-acetylmuramoyl-L-alanyl-D-gamma-glutamyl-meso-2,6-diaminopimelate-D-alanine  (cytosol)
   Genes: WP_079223112.1

9. UDP-N-acetylmuramoyl-L-alanyl-D-gamma-glutamyl-meso-2,6-diaminopimelate-D-alanine L,D-carboxypeptidase
   H2O + UDP-N-acetylmuramoyl-L-alanyl-D-gamma-glutamyl-meso-2,6-diaminopimelate-D-alanine => D-Alanine + UDP-N-acetylmuramoyl-L-alanyl-D-gamma-glutamyl-meso-2,6-diaminopimelate  (cytosol)

10. GlcNAc-anhMurNAc transport in via proton symport (periplasm)
   N-Acetyl-D-glucosamine(anhydrous)N-Acetylmuramic acid [periplasm] + H+ [periplasm] => N-Acetyl-D-glucosamine(anhydrous)N-Acetylmuramic acid [cytosol] + H+ [cytosol]
   Genes: WP_079225008.1

11. N-Acetyl-D-glucosamine(anhydrous)N-Acetylmuramyl beta -1,4-N-acetylglucosaminidase
   N-Acetyl-D-glucosamine(anhydrous)N-Acetylmuramic acid + H2O => N-Acetyl-D-glucosamine + 1,6-anhydrous-N-Acetylmuramate  (cytosol)
   Genes: WP_079222741.1

12. N-acetylglucosamine kinase, EC 2.7.1.59
   N-Acetyl-D-glucosamine + ATP => N-Acetyl-D-glucosamine 6-phosphate + ADP + H+  (cytosol)
   Genes: WP_079224057.1

13. 1,6-anhydrous-N-Acetylmuramate kinase
   1,6-anhydrous-N-Acetylmuramate + ATP + H2O => N-acetylmuramate 6-phosphate + ADP + H+  (cytosol)
   Genes: WP_079225487.1

14. GlcNAc-anhMurNAc tetrapeptide transport in via proton symport (periplasm)
   N-Acetyl-D-glucosamine(anhydrous)N-Acetylmuramyl-tetrapeptide [periplasm] + H+ [periplasm] => N-Acetyl-D-glucosamine(anhydrous)N-Acetylmuramyl-tetrapeptide [cytosol] + H+ [cytosol]
   Genes: WP_079225008.1

15. N-Acetyl-D-glucosamine(anhydrous)N-Acetylmuramyl-tetrapeptide beta -1,4-N-acetylglucosaminidase
   N-Acetyl-D-glucosamine(anhydrous)N-Acetylmuramyl-tetrapeptide + H2O => N-Acetyl-D-glucosamine + 1,6-anhydrous-N-Acetylmuramyl-tetrapeptide  (cytosol)
   Genes: WP_079222741.1

16. Anhydrous-N-Acetylmuramyl-tetrapeptide amidase
   1,6-anhydrous-N-Acetylmuramyl-tetrapeptide + H2O => L-alanine-D-glutamate-meso-2,6-diaminoheptanedioate-D-alanine + 1,6-anhydrous-N-Acetylmuramate  (cytosol)

17. Murein D,D-endopeptidase (murein4px4p) (periplasm)
   H2O + Two disacharide linked murein units, tetrapeptide corsslinked tetrapeptide (A2pm->D-ala) (middle of chain) => Two linked disacharide tetrapeptide murein units (uncrosslinked, middle of chain)  (periplasm)
   Genes: WP_079225010.1 or WP_079225064.1 or WP_237772104.1

18. Murein lytic transglycosylase (murein4p4p) (periplasm)
   Two linked disacharide tetrapeptide murein units (uncrosslinked, middle of chain) => 2 N-Acetyl-D-glucosamine(anhydrous)N-Acetylmuramyl-tetrapeptide  (periplasm)
   Genes: WP_079220819.1 or WP_079220846.1 or WP_079221348.1 or WP_079222640.1 or WP_079223336.1 or WP_079223396.1 or WP_079224673.1 or WP_152027185.1

19. Murein L,D-endopeptidase (murein3px3p) (periplasm)
   H2O + Two disacharide linked murein units, tripeptide crosslinked tripeptide (A2pm->A2pm) (middle of chain) => Two linked disacharide tripeptide murein units (uncrosslinked, middle of chain)  (periplasm)
   Genes: WP_079220638.1 or WP_079223329.1 or WP_079223658.1 or WP_079224783.1 or WP_079225016.1 or WP_192851833.1

20. Murein lytic transglycosylase (murein3p3p) (periplasm)
   Two linked disacharide tripeptide murein units (uncrosslinked, middle of chain) => 2 N-Acetyl-D-glucosamine(anhydrous)N-Acetylmuramyl-tripeptide  (periplasm)
   Genes: WP_079220819.1 or WP_079220846.1 or WP_079221348.1 or WP_079222640.1 or WP_079223336.1 or WP_079223396.1 or WP_079224673.1 or WP_152027185.1

21. GlcNAc-anhMurNAc tripeptide transport in via proton symport (periplasm)
   N-Acetyl-D-glucosamine(anhydrous)N-Acetylmuramyl-tripeptide [periplasm] + H+ [periplasm] => N-Acetyl-D-glucosamine(anhydrous)N-Acetylmuramyl-tripeptide [cytosol] + H+ [cytosol]
   Genes: WP_079225008.1

22. N-Acetyl-D-glucosamine(anhydrous)N-Acetylmuramyl-tripeptide beta -1,4-N-acetylglucosaminidase
   N-Acetyl-D-glucosamine(anhydrous)N-Acetylmuramyl-tripeptide + H2O => N-Acetyl-D-glucosamine + 1,6-anhydrous-N-Acetylmuramyl-tripeptide  (cytosol)
   Genes: WP_079222741.1

23. Anhydrous-N-Acetylmuramyl-tripeptide amidase
   1,6-anhydrous-N-Acetylmuramyl-tripeptide + H2O => L-alanine-D-glutamate-meso-2,6-diaminoheptanedioate + 1,6-anhydrous-N-Acetylmuramate  (cytosol)

24. UDP-N-acetylmuramate:L-alanyl-gamma-D-glutamyl-meso-diaminopimelate ligase
   L-alanine-D-glutamate-meso-2,6-diaminoheptanedioate + ATP + UDP-N-acetylmuramate => ADP + H+ + Phosphate + UDP-N-acetylmuramoyl-L-alanyl-D-gamma-glutamyl-meso-2,6-diaminopimelate  (cytosol)
   Genes: WP_079223112.1

25. Murein L,D-endopeptidase (murein5px3p) (periplasm)
   H2O + Two disacharide linked murein units, pentapeptide corsslinked tripeptide (A2pm->A2pm) (middle of chain) => Two linked disacharide pentapeptide and tripeptide murein units (uncrosslinked, middle of chain)  (periplasm)
   Genes: WP_079220638.1 or WP_079223329.1 or WP_079223658.1 or WP_079224783.1 or WP_079225016.1 or WP_192851833.1

26. Murein lytic transglycosylase (murein4p3p) (periplasm)
   Two linked disacharide tetrapeptide and tripeptide murein units (uncrosslinked, middle of chain) => N-Acetyl-D-glucosamine(anhydrous)N-Acetylmuramyl-tripeptide + N-Acetyl-D-glucosamine(anhydrous)N-Acetylmuramyl-tetrapeptide  (periplasm)
   Genes: WP_079220819.1 or WP_079220846.1 or WP_079221348.1 or WP_079222640.1 or WP_079223336.1 or WP_079223396.1 or WP_079224673.1 or WP_152027185.1

Genes: WP_079224057.1, WP_079222741.1, WP_079225008.1, WP_079222547.1, WP_079224672.1, WP_079220394.1, WP_079225487.1, WP_079220572.1, WP_079225010.1, WP_079225064.1, WP_237772104.1, WP_079220638.1, WP_079223329.1, WP_079223658.1, WP_079224783.1, WP_079225016.1, WP_192851833.1, WP_079220819.1, WP_079220846.1, WP_079221348.1, WP_079222640.1, WP_079223336.1, WP_079223396.1, WP_079224673.1, WP_152027185.1, WP_079223112.1

Subsystem: Murein Recycling